Path2Models BMID000000141677: Glycolysis / Gluconeogenesis
Organism: Azotobacter vinelandii (strain DJ / ATCC BAA-1303)
43 reactions and 111 genes.
The model assigns no subsystems; reactions are grouped by the KEGG pathway of their KEGG reaction, so a group may be only a fragment of its pathway. Arrows are two-way because the pipeline did not curate directions.

- D-fructofuranose 1,6-bisphosphate(4-) ⇌ D-glyceraldehyde 3-phosphate + glycerone phosphate in the intracellular. D-fructose-1,6-bisphosphate D-glyceraldehyde-3-phosphate-lyase (glycerone-phosphate-forming) (EC 4.1.2.13), encoded by Avin_05600 or MetaCyc_GJ0M_561_MONOMER. KEGG R01068, R01070.
- H(+) + NADH(2-) + 3-phosphonato-D-glyceroyl phosphate(4-) ⇌ D-glyceraldehyde 3-phosphate + NAD(+) + phosphate in the intracellular. D-glyceraldehyde-3-phosphate:NAD+ oxidoreductase (phosphorylating) (EC 1.2.1.12, 1.2.1.13, 1.2.1.59), encoded by Avin_14580 or Avin_25890 or MetaCyc_GJ0M_1459_MONOMER or MetaCyc_GJ0M_2593_MONOMER or MetaCyc_GJ0M_2721_MONOMER. KEGG R01061.
- glycerone phosphate ⇌ D-glyceraldehyde 3-phosphate in the intracellular. D-glyceraldehyde-3-phosphate aldose-ketose-isomerase (EC 5.3.1.1), encoded by Avin_45770 or Avin_49910 or Avin_49960 or MetaCyc_GJ0M_4574_MONOMER or MetaCyc_GJ0M_4983_MONOMER or MetaCyc_GJ0M_4988_MONOMER. KEGG R01015.
- H2O + NADP(+) + D-glyceraldehyde 3-phosphate ⇌ 2 H(+) + 3-phospho-D-glycerate + NADPH in the intracellular. D-glyceraldehyde 3-phosphate:NADP+ oxidoreductase (EC 1.2.1.9), encoded by Avin_27210 or MetaCyc_GJ0M_1459_MONOMER or MetaCyc_GJ0M_2593_MONOMER or MetaCyc_GJ0M_2721_MONOMER. KEGG R01058.
- 3-phospho-D-glycerate ⇌ 2-phospho-D-glycerate in the intracellular. 2-Phospho-D-glycerate 2,3-phosphomutase (EC 5.4.2.1, 5.4.2.4), encoded by Avin_04670 or Avin_27440 or MetaCyc_GJ0M_467_MONOMER or MetaCyc_GJ0M_1790_MONOMER or MetaCyc_GJ0M_2744_MONOMER. KEGG R01518.
- H2O + phosphoenolpyruvate ⇌ 2-phospho-D-glycerate in the intracellular. 2-phospho-D-glycerate hydro-lyase (phosphoenolpyruvate-forming) (EC 4.2.1.11), encoded by Avin_22210 or Avin_27220 or Avin_38790 or Avin_43350 or Avin_45760 or Avin_49970 or MetaCyc_GJ0M_2221_MONOMER or MetaCyc_GJ0M_2722_MONOMER or MetaCyc_GJ0M_3884_MONOMER or MetaCyc_GJ0M_4338_MONOMER or MetaCyc_GJ0M_4573_MONOMER or MetaCyc_GJ0M_4989_MONOMER. KEGG R00658.
- 3-phosphonato-D-glyceroyl phosphate(4-) + ADP ⇌ 3-phospho-D-glycerate + ATP in the intracellular. ATP:3-phospho-D-glycerate 1-phosphotransferase (EC 2.7.2.3), encoded by Avin_05590 or MetaCyc_GJ0M_560_MONOMER. KEGG R01512.
- 2 H(+) + 3-phospho-D-glycerate + 2 reduced ferredoxin ⇌ 2 oxidized ferredoxin + H2O + D-glyceraldehyde 3-phosphate in the intracellular. D-glyceraldehyde-3-phosphate:ferredoxin oxidoreductase (EC 1.2.7.5, 1.2.7.6), encoded by Avin_27210. KEGG R07159.
- H(+) + 3-phosphonato-D-glyceroyl phosphate(4-) + NADPH ⇌ NADP(+) + D-glyceraldehyde 3-phosphate + phosphate in the intracellular. D-glyceraldehyde-3-phosphate:NADP+ oxidoreductase (phosphorylating) (EC 1.2.1.13, 1.2.1.59), encoded by Avin_14580 or Avin_25890 or MetaCyc_GJ0M_1459_MONOMER or MetaCyc_GJ0M_2593_MONOMER or MetaCyc_GJ0M_2721_MONOMER. KEGG R01063.
- H2O + NADP(+) + acetaldehyde ⇌ 2 H(+) + acetate + NADPH in the intracellular. Acetaldehyde:NADP+ oxidoreductase (EC 1.2.1.3, 1.2.1.4, 1.2.1.5), encoded by Avin_08000 or MetaCyc_GJ0M_873_MONOMER or MetaCyc_GJ0M_1513_MONOMER or MetaCyc_GJ0M_3061_MONOMER or MetaCyc_GJ0M_4211_MONOMER. KEGG R00711.
- H2O + acetaldehyde + NAD(+) ⇌ 2 H(+) + NADH(2-) + acetate in the intracellular. Acetaldehyde:NAD+ oxidoreductase (EC 1.17.1.4, 1.2.1.18, 1.2.1.19, 1.2.1.21, 1.2.1.22, 1.2.1.24, 1.2.1.28, 1.2.1.3, 1.2.1.31, 1.2.1.32, 1.2.1.36, 1.2.1.39, 1.2.1.41, 1.2.1.46, 1.2.1.47, 1.2.1.48, 1.2.1.5, 1.2.1.69, 1.2.1.8, 1.5.1.12), encoded by Avin_08000 or MetaCyc_GJ0M_519_MONOMER or MetaCyc_GJ0M_807_MONOMER or MetaCyc_GJ0M_873_MONOMER or MetaCyc_GJ0M_925_MONOMER or MetaCyc_GJ0M_1513_MONOMER or MetaCyc_GJ0M_1850_MONOMER or MetaCyc_GJ0M_2204_MONOMER or MetaCyc_GJ0M_3061_MONOMER or MetaCyc_GJ0M_4211_MONOMER or MetaCyc_GJ0M_4575_MONOMER or MetaCyc_GJ0M_4804_MONOMER or MetaCyc_GJ0M_4923_MONOMER or MetaCyc_GJ0M_4987_MONOMER. KEGG R00710.
- diphosphate(3-) + AMP + acetyl-CoA(4-) ⇌ CoA + acetate + ATP in the intracellular. Acetate:CoA ligase (AMP-forming) (EC 6.2.1.1), encoded by Avin_34530 or Avin_42750 or MetaCyc_GJ0M_1065_MONOMER or MetaCyc_GJ0M_3458_MONOMER or MetaCyc_GJ0M_4277_MONOMER. KEGG R00235.
- CoA + acetate + ATP ⇌ acetyl-CoA(4-) + ADP + phosphate in the intracellular. Acetate:CoA ligase (ADP-forming) (EC 6.2.1.13), encoded by Avin_34530 or Avin_42750 or MetaCyc_GJ0M_1065_MONOMER or MetaCyc_GJ0M_3458_MONOMER or MetaCyc_GJ0M_4277_MONOMER. KEGG R00229.
- dihydrolipoylprotein + acetyl-CoA(4-) ⇌ CoA + [Dihydrolipoyllysine-residue acetyltransferase] S-acetyldihydrolipoyllysine in the intracellular. acetyl-CoA:enzyme N6-(dihydrolipoyl)lysine S-acetyltransferase (EC 2.3.1.12), encoded by Avin_10790 or Avin_41750 or Avin_44910 or Avin_10770 or Avin_10780 or Avin_29750 or Avin_41730 or Avin_41740 or Avin_44900 or Avin_46160 or Avin_46170. KEGG R02569.
- H(+) + [Dihydrolipoyllysine-residue acetyltransferase] S-acetyldihydrolipoyllysine + Thiamine diphosphate ⇌ 2-Hydroxyethyl-ThPP + Enzyme N6-(lipoyl)lysine in the intracellular. R03270 (EC 1.2.4.1), encoded by Avin_10770 or Avin_10780 or Avin_41730 or Avin_41740 or Avin_44900 or Avin_46160 or Avin_46170 or Avin_10790 or Avin_29750 or Avin_41750 or Avin_44910. KEGG R03270.
- H(+) + H(+) + pyruvate + Thiamine diphosphate ⇌ CO(2) + 2-Hydroxyethyl-ThPP in the intracellular. pyruvate:thiamin diphosphate acetaldehydetransferase (decarboxylating) (EC 1.2.4.1, 2.2.1.6, 4.1.1.1), encoded by Avin_10770 or Avin_10780 or Avin_41730 or Avin_41740 or Avin_44900 or Avin_46160 or Avin_46170 or Avin_42510 or Avin_42520 or Avin_10790 or Avin_29750 or Avin_41750 or Avin_44910 or MetaCyc_GJ0M_4491_MONOMER or MetaCyc_GJ0M_4618_MONOMER or MetaCyc_GJ0M_4619_MONOMER. KEGG R00014.
- CO(2) + ADP + phosphoenolpyruvate ⇌ ATP + oxaloacetate in the intracellular. ATP:oxaloacetate carboxy-lyase (transphosphorylating;phosphoenolpyruvate-forming) (EC 4.1.1.49), encoded by Avin_05450 or Avin_39300 or MetaCyc_GJ0M_546_MONOMER or MetaCyc_GJ0M_3936_MONOMER. KEGG R00341.
- H(+) + oxaloacetate + GTP ⇌ CO(2) + GDP(2-) + phosphoenolpyruvate in the intracellular. GTP:oxaloacetate carboxy-lyase (adding GTP;phosphoenolpyruvate-forming) (EC 4.1.1.32), encoded by Avin_05450 or Avin_39300 or MetaCyc_GJ0M_546_MONOMER or MetaCyc_GJ0M_3936_MONOMER. KEGG R00431.
- H(+) + CO(2) + reduced ferredoxin + acetyl-CoA(4-) ⇌ CoA + oxidized ferredoxin + pyruvate in the intracellular. pyruvate:ferredoxin 2-oxidoreductase (CoA-acetylating) (EC 1.2.7.-, 1.2.7.1), encoded by Avin_10770 or Avin_10780 or Avin_10790 or Avin_29750 or Avin_41730 or Avin_41740 or Avin_41750 or Avin_44900 or Avin_44910 or Avin_46160 or Avin_46170. KEGG R01196.
- pyruvate + ATP ⇌ H(+) + ADP + phosphoenolpyruvate in the intracellular. ATP:pyruvate 2-O-phosphotransferase (EC 2.7.1.40), encoded by Avin_22190 or Avin_27240 or Avin_38410 or Avin_43370 or Avin_49990 or Avin_51360 or Avin_40330 or Avin_23280 or MetaCyc_GJ0M_2219_MONOMER or MetaCyc_GJ0M_2724_MONOMER or MetaCyc_GJ0M_3848_MONOMER or MetaCyc_GJ0M_4340_MONOMER or MetaCyc_GJ0M_4991_MONOMER or MetaCyc_GJ0M_5116_MONOMER. KEGG R00200.
- H(+) + CO(2) + phosphoenolpyruvate + IDP ⇌ ITP(3-) + oxaloacetate in the intracellular. ITP:oxaloacetate carboxy-lyase (adding ITP; phosphoenolpyruvate-forming) (EC 4.1.1.32, 4.1.1.49), encoded by Avin_05450 or Avin_39300. KEGG R00726.
- H(+) + NADH(2-) + pyruvate ⇌ (S)-lactate + NAD(+) in the intracellular. (S)-Lactate:NAD+ oxidoreductase (EC 1.1.1.27), encoded by MetaCyc_GJ0M_1235_MONOMER or MetaCyc_GJ0M_2147_MONOMER. KEGG R00703.
- H(+) + NADH(2-) + acetaldehyde ⇌ ethanol + NAD(+) in the intracellular. ethanol:NAD+ oxidoreductase (EC 1.1.1.1, 1.1.1.6, 1.1.1.71, 1.1.1.78), encoded by Avin_00880 or Avin_07960 or Avin_07980 or Avin_38750 or MetaCyc_GJ0M_803_MONOMER. KEGG R00754.
- H(+) + NADPH + acetaldehyde ⇌ ethanol + NADP(+) in the intracellular. Ethanol:NADP+ oxidoreductase (EC 1.1.1.1, 1.1.1.184, 1.1.1.191, 1.1.1.2, 1.1.1.21, 1.1.1.215, 1.1.1.263, 1.1.1.265, 1.1.1.283, 1.1.1.71, 1.1.1.72, 1.1.1.79, 1.1.1.91), encoded by Avin_00880 or Avin_07960 or Avin_07980 or Avin_38750. KEGG R00746.
- 2 H(+) + 2 ferrocytochrome c + acetaldehyde ⇌ 2 ferricytochrome c + ethanol in the intracellular. ethanol:cytochrome c oxidoreductase (EC 1.1.2.8), encoded by Avin_00880 or Avin_07960 or Avin_07980 or Avin_38750. KEGG R05198.
- 2 H(+) + 2 a reduced cytochrome cL + acetaldehyde ⇌ ethanol + 2 Cytochrome cL in the intracellular. ethanol:cytochrome c oxidoreductase (EC 1.1.2.7), encoded by Avin_00880 or Avin_07960 or Avin_07980 or Avin_38750. KEGG R09127.
- H(+) + NADH(2-) + Enzyme N6-(lipoyl)lysine ⇌ dihydrolipoylprotein + NAD(+) in the intracellular. enzyme N6-(dihydrolipoyl)lysine:NAD+ oxidoreductase (EC 1.8.1.4), encoded by Avin_29750 or Avin_29760 or Avin_29770 or Avin_10770 or Avin_10780 or Avin_10790 or Avin_41730 or Avin_41740 or Avin_41750 or Avin_44900 or Avin_44910 or Avin_46160 or Avin_46170. KEGG R07618.
- H(+) + D-fructofuranose 1,6-bisphosphate(4-) + ADP ⇌ ATP + beta-D-fructofuranose 6-phosphate(2-) in the intracellular. ATP:D-fructose-6-phosphate 1-phosphotransferase (EC 2.7.1.11), encoded by Avin_23410 or Avin_45640 or MetaCyc_GJ0M_2340_MONOMER. KEGG R00756, R04779.
- H2O + D-fructofuranose 1,6-bisphosphate(4-) ⇌ beta-D-fructofuranose 6-phosphate(2-) + phosphate in the intracellular. D-Fructose-1,6-bisphosphate 1-phosphohydrolase (EC 3.1.3.11), encoded by Avin_45640 or Avin_23410 or MetaCyc_GJ0M_4561_MONOMER. KEGG R00762, R04780.
- beta-D-fructofuranose 6-phosphate(2-) ⇌ alpha-D-glucose 6-phosphate(2-) in the intracellular. alpha-D-Glucose 6-phosphate ketol-isomerase (EC 5.3.1.9), encoded by Avin_17650 or Avin_42740 or MetaCyc_GJ0M_1666_MONOMER or MetaCyc_GJ0M_1772_MONOMER or MetaCyc_GJ0M_4276_MONOMER. KEGG R02740.
- alpha-D-glucose 6-phosphate(2-) ⇌ alpha-D-glucose 1-phosphate(2-) in the intracellular. alpha-D-Glucose 1-phosphate 1,6-phosphomutase (EC 5.4.2.10, 5.4.2.2, 5.4.2.5, 5.4.2.6, 5.4.2.8), encoded by Avin_02910 or MetaCyc_GJ0M_288_MONOMER. KEGG R00959.
- alpha-D-glucose 6-phosphate(2-) ⇌ beta-D-glucose 6-phosphate(2-) in the intracellular. alpha-D-Glucose 6-phosphate ketol-isomerase (EC 5.1.3.15, 5.3.1.9), encoded by Avin_17650 or Avin_42740 or Avin_48620. KEGG R02739.
- beta-D-fructofuranose 6-phosphate(2-) ⇌ beta-D-glucose 6-phosphate(2-) in the intracellular. D-glucose-6-phosphate aldose-ketose-isomerase (EC 5.3.1.9), encoded by Avin_17650 or Avin_42740 or MetaCyc_GJ0M_1666_MONOMER or MetaCyc_GJ0M_1772_MONOMER or MetaCyc_GJ0M_4276_MONOMER. KEGG R00771, R03321.
- H(+) + beta-D-glucose 6-phosphate(2-) + ADP ⇌ beta-D-glucose + ATP in the intracellular. ATP:beta-D-glucose 6-phosphotransferase (EC 2.7.1.1, 2.7.1.2), encoded by Avin_04130 or Avin_15690 or MetaCyc_GJ0M_409_MONOMER or MetaCyc_GJ0M_1573_MONOMER. KEGG R01600.
- beta-D-glucose + an oligophosphate ⇌ an oligophosphate + beta-D-glucose 6-phosphate(2-) in the intracellular. Polyphosphate:D-glucose 6-phosphotransferase (EC 2.7.1.63), encoded by Avin_04130 or Avin_15690. KEGG R02187.
- an oligophosphate + alpha-D-glucose ⇌ an oligophosphate + alpha-D-glucose 6-phosphate(2-) in the intracellular. Polyphosphate:D-glucose 6-phosphotransferase (EC 2.7.1.63), encoded by Avin_04130 or Avin_15690. KEGG R02189.
- H(+) + alpha-D-glucose 6-phosphate(2-) + ADP ⇌ ATP + alpha-D-glucose in the intracellular. ATP:alpha-D-glucose 6-phosphotransferase (EC 2.7.1.1, 2.7.1.2), encoded by Avin_04130 or Avin_15690. KEGG R01786.
- H2O + alpha-D-glucose 6-phosphate(2-) ⇌ phosphate + alpha-D-glucose in the intracellular. alpha-D-Glucose 6-phosphate phosphohydrolase (EC 3.1.3.9), encoded by Avin_04130 or Avin_15690. KEGG R01788.
- H(+) + AMP + alpha-D-glucose 6-phosphate(2-) ⇌ ADP + alpha-D-glucose in the intracellular. ADP:D-glucose 6-phosphotransferase (EC 2.7.1.147), encoded by Avin_04130 or Avin_15690. KEGG R09085.
- beta-D-glucose ⇌ alpha-D-glucose in the intracellular. D-glucose 1-epimerase (EC 5.1.3.3), no gene assigned. KEGG R01602.
- H(+) + AMP + beta-D-glucose 6-phosphate(2-) ⇌ beta-D-glucose + ADP in the intracellular. ADP:D-glucose 6-phosphotransferase (EC 2.7.1.147), encoded by Avin_04130 or Avin_15690. KEGG R09086.
- H(+) + AMP + D-fructofuranose 1,6-bisphosphate(4-) ⇌ ADP + beta-D-fructofuranose 6-phosphate(2-) in the intracellular. ADP:D-fructose-6-phosphate 1-phosphotransferase (EC 2.7.1.146), encoded by Avin_23410 or Avin_45640. KEGG R05805, R09084.
- H(+) + 2,3-bisphosphonato-D-glycerate(5-) ⇌ 3-phosphonato-D-glyceroyl phosphate(4-) in the intracellular. 3-phospho-D-glycerate 1,2-phosphomutase (EC 5.4.2.1, 5.4.2.4), encoded by MetaCyc_GJ0M_467_MONOMER or MetaCyc_GJ0M_2744_MONOMER. KEGG R01662.

Genes: Avin_05600, MetaCyc_GJ0M_561_MONOMER, Avin_08000, MetaCyc_GJ0M_519_MONOMER, MetaCyc_GJ0M_807_MONOMER, MetaCyc_GJ0M_873_MONOMER, MetaCyc_GJ0M_925_MONOMER, MetaCyc_GJ0M_1513_MONOMER, MetaCyc_GJ0M_1850_MONOMER, MetaCyc_GJ0M_2204_MONOMER, MetaCyc_GJ0M_3061_MONOMER, MetaCyc_GJ0M_4211_MONOMER, MetaCyc_GJ0M_4575_MONOMER, MetaCyc_GJ0M_4804_MONOMER, MetaCyc_GJ0M_4923_MONOMER, MetaCyc_GJ0M_4987_MONOMER, Avin_00880, Avin_07960, Avin_07980, Avin_38750, MetaCyc_GJ0M_803_MONOMER, Avin_10770, Avin_10780, Avin_41730, Avin_41740, Avin_44900, Avin_46160, Avin_46170, Avin_42510, Avin_42520, Avin_10790, Avin_29750, Avin_41750, Avin_44910, MetaCyc_GJ0M_4491_MONOMER, MetaCyc_GJ0M_4618_MONOMER, MetaCyc_GJ0M_4619_MONOMER, Avin_22190, Avin_27240, Avin_38410, Avin_43370, Avin_49990, Avin_51360, Avin_40330, Avin_23280, MetaCyc_GJ0M_2219_MONOMER, MetaCyc_GJ0M_2724_MONOMER, MetaCyc_GJ0M_3848_MONOMER, MetaCyc_GJ0M_4340_MONOMER, MetaCyc_GJ0M_4991_MONOMER, MetaCyc_GJ0M_5116_MONOMER, Avin_22210, Avin_27220, Avin_38790, Avin_43350, Avin_45760, Avin_49970, MetaCyc_GJ0M_2221_MONOMER, MetaCyc_GJ0M_2722_MONOMER, MetaCyc_GJ0M_3884_MONOMER, MetaCyc_GJ0M_4338_MONOMER, MetaCyc_GJ0M_4573_MONOMER, MetaCyc_GJ0M_4989_MONOMER, Avin_04670, Avin_27440, MetaCyc_GJ0M_467_MONOMER, MetaCyc_GJ0M_1790_MONOMER, MetaCyc_GJ0M_2744_MONOMER, Avin_14580, Avin_25890, MetaCyc_GJ0M_1459_MONOMER, MetaCyc_GJ0M_2593_MONOMER, MetaCyc_GJ0M_2721_MONOMER, Avin_45770, Avin_49910, Avin_49960, MetaCyc_GJ0M_4574_MONOMER, MetaCyc_GJ0M_4983_MONOMER, MetaCyc_GJ0M_4988_MONOMER, Avin_23410, Avin_45640, MetaCyc_GJ0M_2340_MONOMER, MetaCyc_GJ0M_4561_MONOMER, Avin_17650, Avin_42740, MetaCyc_GJ0M_1666_MONOMER, MetaCyc_GJ0M_1772_MONOMER, MetaCyc_GJ0M_4276_MONOMER, Avin_02910, MetaCyc_GJ0M_288_MONOMER, Avin_04130, Avin_15690, MetaCyc_GJ0M_409_MONOMER, MetaCyc_GJ0M_1573_MONOMER, Avin_48620, Avin_29760, Avin_29770, Avin_05590, MetaCyc_GJ0M_560_MONOMER, Avin_05450, Avin_39300, MetaCyc_GJ0M_546_MONOMER, MetaCyc_GJ0M_3936_MONOMER, Avin_27210, Avin_34530, Avin_42750, MetaCyc_GJ0M_1065_MONOMER, MetaCyc_GJ0M_3458_MONOMER, MetaCyc_GJ0M_4277_MONOMER, MetaCyc_GJ0M_1235_MONOMER, MetaCyc_GJ0M_2147_MONOMER